# Cardiolipin Biosynthesis CL(20:5(5Z,8Z,11Z,14Z,17Z)/20:4(5Z,8Z,11Z,14Z)/16:1(9Z)/18:4(6Z,9Z,12Z,15Z)) (SMP0336481)

Organism: Mus musculus
Category: Metabolite Pathway / Metabolic

## Description
Cardiolipin (CL) is an important component of the inner mitochondrial membrane where it constitutes about 20% of the total lipid composition. It is essential for the optimal function of numerous enzymes that are involved in mitochondrial energy metabolism (Wikipedia). Cardiolipin biosynthesis occurs mainly in the mitochondria, but there also exists an alternative synthesis route for CDP-diacylglycerol that takes place in the endoplasmic reticulum. This second route may supplement this pathway. All membrane-localized enzymes are coloured dark green in the image. First, dihydroxyacetone phosphate (or glycerone phosphate) from glycolysis is used by the cytosolic enzyme glycerol-3-phosphate dehydrogenase [NAD(+)] to synthesize sn-glycerol 3-phosphate. Second, the mitochondrial outer membrane enzyme glycerol-3-phosphate acyltransferase esterifies an acyl-group to the sn-1 position of sn-glycerol 3-phosphate to form 1-acyl-sn-glycerol 3-phosphate (lysophosphatidic acid or LPA). Third, the enzyme 1-acyl-sn-glycerol-3-phosphate acyltransferase converts LPA into phosphatidic acid (PA or 1,2-diacyl-sn-glycerol 3-phosphate) by esterifying an acyl-group to the sn-2 position of the glycerol backbone. PA is then transferred to the inner mitochondrial membrane to continue cardiolipin synthesis. Fourth, magnesium-dependent phosphatidate cytidylyltransferase catalyzes the conversion of PA into CDP-diacylglycerol. Fifth, CDP-diacylglycerol--glycerol-3-phosphate 3-phosphatidyltransferase synthesizes phosphatidylglycerophosphate (PGP). Sixth, phosphatidylglycerophosphatase and protein-tyrosine phosphatase dephosphorylates PGP to form phosphatidylglycerol (PG). Last, cardiolipin synthase catalyzes the synthesis of cardiolipin by transferring a phosphatidyl group from a second CDP-diacylglycerol to PG. It requires a divalent metal cation cofactor.

## References
PMID 3027100, PMID 3755721, PMID 3015943, PMID 1721057, PMID 16682971, PMID 16141072